Cardiolipin Biosynthesis CL(16:0/16:0/18:4(6Z,9Z,12Z,15Z)/22:5(4Z,7Z,10Z,13Z,16Z)) (SMP0223374)

Organism: Homo sapiens
Category: Metabolic

Description
Cardiolipin (CL) is an important component of the inner mitochondrial membrane where it constitutes about 20% of the total lipid composition. It is essential for the optimal function of numerous enzymes that are involved in mitochondrial energy metabolism (Wikipedia). Cardiolipin biosynthesis occurs mainly in the mitochondria, but there also exists an alternative synthesis route for CDP-diacylglycerol that takes place in the endoplasmic reticulum. This second route may supplement this pathway. All membrane-localized enzymes are coloured dark green in the image. First, dihydroxyacetone phosphate (or glycerone phosphate) from glycolysis is used by the cytosolic enzyme glycerol-3-phosphate dehydrogenase [NAD(+)] to synthesize sn-glycerol 3-phosphate. Second, the mitochondrial outer membrane enzyme glycerol-3-phosphate acyltransferase esterifies an acyl-group to the sn-1 position of sn-glycerol 3-phosphate to form 1-acyl-sn-glycerol 3-phosphate (lysophosphatidic acid or LPA). Third, the enzyme 1-acyl-sn-glycerol-3-phosphate acyltransferase converts LPA into phosphatidic acid (PA or 1,2-diacyl-sn-glycerol 3-phosphate) by esterifying an acyl-group to the sn-2 position of the glycerol backbone. PA is then transferred to the inner mitochondrial membrane to continue cardiolipin synthesis. Fourth, magnesium-dependent phosphatidate cytidylyltransferase catalyzes the conversion of PA into CDP-diacylglycerol. Fifth, CDP-diacylglycerol--glycerol-3-phosphate 3-phosphatidyltransferase synthesizes phosphatidylglycerophosphate (PGP). Sixth, phosphatidylglycerophosphatase and protein-tyrosine phosphatase dephosphorylates PGP to form phosphatidylglycerol (PG). Last, cardiolipin synthase catalyzes the synthesis of cardiolipin by transferring a phosphatidyl group from a second CDP-diacylglycerol to PG. It requires a divalent metal cation cofactor.

Proteins
Glycerol-3-phosphate dehydrogenase [NAD(+)], cytoplasmic (GPD1, P21695); 1-Acyl-sn-glycerol-3-phosphate acyltransferase epsilon (AGPAT5, Q9NUQ2); Phosphatidate cytidylyltransferase 2 (CDS2, O95674); CDP-diacylglycerol--glycerol-3-phosphate 3-phosphatidyltransferase, mitochondrial (PGS1, Q32NB8); Phosphatidylglycerophosphatase and protein-tyrosine phosphatase 1 (PTPMT1, Q8WUK0); Cardiolipin synthase (CRLS1, Q9UJA2); Glycerol-3-phosphate acyltransferase

Genes in the diagram
GPAM

Metabolites
CDP-DG(14:0/14:0); CDP-DG(16:0/14:0); Coenzyme A; Cytidine monophosphate; Cytidine triphosphate; Dihydroxyacetone phosphate; Glycerol 3-phosphate; Hydrogen Ion; LysoPA(16:0/0:0); NAD; NADH; Oleoyl-CoA; PA(16:0/14:0); PG(16:0/16:0); PGP(16:0/14:0); Phosphate; Pyrophosphate; Tetradecanoyl-CoA ; Water

Reactions among these elements
1. Dihydroxyacetone phosphate + NADH => Glycerol 3-phosphate + NAD; catalysed by Glycerol-3-phosphate dehydrogenase [NAD(+)], cytoplasmic (GPD1)

References
PMID 16678169, PMID 21173190, PMID 22409430, PMID 18238778, PMID 16460752, PMID 24549054, PMID 7772607, PMID 14702039, PMID 17974005